A KEGG organism pathway
Organism: Pseudonocardia sp. AL041005-10 (Prokaryotes > Bacteria > Actinomycetota > Pseudonocardia)
Derived from the reference map by orthology, which does not show that the pathway is active here.

Reaction sequence 1 (genes listed for only part of it)
(1) D-Glucose 1-phosphate => dTDP-glucose. dTTP + D-Glucose 1-phosphate <=> Diphosphate + dTDP-glucose (R02328, EC 2.7.7.24). Catalysed by glucose-1-phosphate thymidylyltransferase: WY02_09880.
(2) dTDP-glucose => dTDP-4-oxo-6-deoxy-D-glucose. Reaction R06513. No gene is listed for this step.
(3) dTDP-4-oxo-6-deoxy-D-glucose <=> dTDP-4-dehydro-beta-L-rhamnose (R06514, EC 5.1.3.13). Catalysed by dTDP-4-dehydrorhamnose 3,5-epimerase: WY02_09900, WY02_10045.
(4) dTDP-4-dehydro-beta-L-rhamnose => dTDP-6-deoxy-beta-L-talose. Reaction R10190 or R02776. No gene is listed for this step.

Further reactions
* dTDP-6-deoxy-beta-L-talose <=> dTDP-L-rhamnose (R10279, EC 5.1.3.25). Catalysed by dTDP-L-rhamnose 4-epimerase: WY02_17930.

Compounds on the reference map, across all species
D-Glucose 1-phosphate; dTDP-4-dehydro-beta-L-rhamnose; dTDP-glucose; dTDP-6-deoxy-beta-L-talose; dTDP-L-rhamnose; dTDP-4-amino-4,6-dideoxy-D-glucose; dTDP-D-glucuronate; dTDP-3,4-dioxo-2,6-dideoxy-D-glucose; dTDP-D-fucose; dTDP-4-dimethylamino-4,6-dideoxy-5-C-methyl-D-allose; dTDP-4-oxo-5-C-methyl-L-rhamnose; dTDP-4-amino-4,6-dideoxy-5-C-methyl-D-allose; dTDP-4-oxo-6-deoxy-D-glucose; dTDP-3-oxo-6-deoxy-D-glucose; dTDP-3-oxo-4,6-dideoxy-D-glucose; dTDP-3-amino-3,4,6-trideoxy-D-glucose; dTDP-D-desosamine; dTDP-6-deoxy-D-allose; dTDP-3-methyl-4-oxo-2,6-dideoxy-L-allose; dTDP-L-mycarose; Maltol; dTDP-L-megosamine; dTDP-L-olivose; dTDP-L-oleandrose; dTDP-4-oxo-2,6-dideoxy-D-glucose; dTDP-3-amino-3,6-dideoxy-D-glucose; dTDP-4-oxo-6-deoxy-D-allose; dTDP-4-oxo-2,6-dideoxy-L-mannose; dTDP-4-oxo-2,6-dideoxy-D-allose; dTDP-D-mycaminose; dTDP-3-amino-2,3,6-trideoxy-4-keto-D-glucose; dTDP-5-dimethyl-L-lyxose; dTDP-3-oxo-2,6-dideoxy-D-glucose; dTDP-2,6-dideoxy-D-kanosamine; dTDP-D-angolosamine; dTDP-4-oxo-2,3,6-trideoxy-D-glucose; dTDP-4-amino-2,3,4,6-tetradeoxy-D-glucose; dTDP-D-forosamine; dTDP-3-methyl-4-oxo-2,6-dideoxy-D-glucose; dTDP-3-amino-3,6-dideoxy-alpha-D-galactopyranose; dTDP-3-dimethylamino-3,6-dideoxy-alpha-D-galactopyranose; dTDP-3-dehydro-6-deoxy-alpha-D-galactopyranose; dTDP-3-acetamido-3,6-dideoxy-alpha-D-galactopyranose; dTDP-alpha-D-fucofuranose; dTDP-3-O-methyl-4-oxo-2,6-dideoxy-L-mannose; dTDP-3-N,N-dimethylamino-2,3,6-trideoxy-4-keto-D-glucose; dTDP-3-N,N-dimethylamino-4-oxo-2,3,6-trideoxy-L-allose; dTDP-4-hydroxyamino-4,6-dideoxy-alpha-D-glucose; dTDP-4-deoxy-4-thio-alpha-D-digitoxose; dTDP-3-O-methyl-beta-L-rhamnose; dTDP-4-oxo-alpha-D-xylose; dTDP-4-oxo-2-deoxy-alpha-D-pentos-2-ene; dTDP-4-oxo-2-deoxy-beta-L-xylose; dTDP-4-amino-2,4-dideoxy-beta-L-xylose; dTDP-4-methylamino-2,4-dideoxy-beta-L-xylose; dTDP-4-ethylamino-3-O-methyl-2,4-dideoxy-L-threo-pentopyranose; dTDP-3-methyl-4-oxo-alpha-D-ribopyranose; dTDP-madurosamine

The pathway described above: Polyketide sugar unit biosynthesis - Pseudonocardia sp. AL041005-10
KEGG pathway psea00523
Class: Metabolism > Metabolism of terpenoids and polyketides

Related pathways
* Novobiocin biosynthesis; Amino sugar and nucleotide sugar metabolism; Streptomycin biosynthesis; Biosynthesis of enediyne antibiotics
